Organism: Bos taurus
Category: Metabolite Pathway / Metabolic
Propagated by homology from SMP0031858

## Summary
A triglyceride (TG, triacylglycerol, TAG, or triacylglyceride) is an ester derived from glycerol and three fatty acids. Triglycerides are the main constituents of body fat in humans and other animals, as well as vegetable fat. They are also present in the blood to enable the bidirectional transference of adipose fat and blood glucose from the liver, and are a major component of human skin oils (Wikipedia). De novo biosynthesis of triglycerides is also known as the phosphatidic acid pathway, and it is mainly associated with the liver and adipose tissue. All membrane-localized enzymes are coloured dark green in the image. First, dihydroxyacetone phosphate (or glycerone phosphate) from glycolysis is used by the cytosolic enzyme glycerol-3-phosphate dehydrogenase [NAD(+)] to synthesize sn-glycerol 3-phosphate. Second, the mitochondrial outer membrane enzyme glycerol-3-phosphate acyltransferase esterifies an acyl-group to the sn-1 position of sn-glycerol 3-phosphate to form 1-acyl-sn-glycerol 3-phosphate (lysophosphatidic acid or LPA). The next three steps are localized to the endoplasmic reticulum membrane. The enzyme 1-acyl-sn-glycerol-3-phosphate acyltransferase converts LPA into phosphatidic acid (1,2-diacyl-sn-glycerol 3-phosphate) by esterifying an acyl-group to the sn-2 position of the glycerol backbone. Next, magnesium-dependent phosphatidate phosphatase catalyzes the conversion of phosphatidic acid into diacylglycerol. Last, the enzyme diacylglycerol O-acyltransferase synthesizes triacylglycerol from diacylglycerol and a fatty acyl-CoA.

## Reactions and transport
1. NADH + Dihydroxyacetone phosphate + Hydrogen Ion => NAD + Glycerol 3-phosphate; catalysed by Glycerol-3-phosphate dehydrogenase [NAD(+)], cytoplasmic (GPD1)
2. Decanoyl-CoA + Glycerol 3-phosphate => Coenzyme A + LPA(10:0/0:0); catalysed by Dihydroxyacetone phosphate acyltransferase (GNPAT)
3. Transport: LPA(10:0/0:0) [Mitochondrial Outer Membrane] => LPA(10:0/0:0) [Endoplasmic Reticulum Membrane]
4. Eicosanoyl-CoA + LPA(10:0/0:0) => Coenzyme A + PA(10:0/20:0); catalysed by 1-acyl-sn-glycerol-3-phosphate acyltransferase alpha (AGPAT1)
5. Water + PA(10:0/20:0) => DG(10:0/20:0/0:0) + Phosphate; catalysed by Lipin 1 (LPIN1)
6. DG(10:0/20:0/0:0) + Anteisopentacosanoyl-CoA => Coenzyme A + TG(10:0/20:0/a-25:0); catalysed by Diacylglycerol O-acyltransferase 1 (DGAT1)

## Linked pathways
Glycolysis via Dihydroxyacetone phosphate

## Proteins
Glycerol-3-phosphate dehydrogenase [NAD(+)], cytoplasmic (GPD1, Q5EA88); Dihydroxyacetone phosphate acyltransferase (GNPAT, A4IF87); Lipin 1 (LPIN1, E1BPE8); Diacylglycerol O-acyltransferase 1 (DGAT1, Q8MK44); 1-acyl-sn-glycerol-3-phosphate acyltransferase alpha (AGPAT1, Q95JH2)

## Metabolites
Anteisopentacosanoyl-CoA; Coenzyme A; DG(10:0/20:0/0:0); Decanoyl-CoA; Dihydroxyacetone phosphate; Eicosanoyl-CoA; Glycerol 3-phosphate; Hydrogen Ion; LPA(10:0/0:0); NAD; NADH; PA(10:0/20:0); Phosphate; TG(10:0/20:0/a-25:0); Water

## References
PMID 8944226, PMID 16305752, PMID 11860120, PMID 19393038, PMID 11827942, PMID 12077321

Pathway: De Novo Triacylglycerol Biosynthesis TG(10:0/20:0/a-25:0) (SMP0108698, PW109740)